One subsystem of ecoli_k12-draft (kshitijtandon/fisabio-gapseq-workshop), a genome-scale metabolic model of an organism or community that the file does not name: 8 reactions and 7 genes.

1. Chorismate hydroxymutase, EC 5.4.4.2
   Chorismate <=> Isochorismate  (cytosol)
   Genes: NP_415125.1

2. 2-succinyl-5-enolpyruvyl-6-hydroxy-3-cyclohexene-1-carboxylate synthase, EC 2.2.1.9
   H+ + 2-Oxoglutarate + Isochorismate => CO2 + 2-Succinyl-5-enolpyruvyl-6-hydroxy-3-cyclohexene-1-carboxylate  (cytosol)
   Genes: NP_416767.1

3. 2-succinyl-6-hydroxy-2,4-cyclohexadiene-1-carboxylate synthase, EC 4.2.99.20
   2-Succinyl-5-enolpyruvyl-6-hydroxy-3-cyclohexene-1-carboxylate => Pyruvate + SHCHC  (cytosol)
   Genes: NP_416766.1

4. (1R,6R)-6-hydroxy-2-succinylcyclohexa-2,4-diene-1-carboxylate hydrolyase (2-succinylbenzoate-forming), EC 4.2.1.113
   SHCHC => H2O + Succinylbenzoate  (cytosol)
   Genes: NP_416764.1

5. O-Succinylbenzoate:CoA ligase (AMP-forming), EC 6.2.1.26
   ATP + CoA + Succinylbenzoate => PPi + H+ + AMP + Succinylbenzoyl-CoA  (cytosol)
   Genes: NP_416763.1

6. O-Succinylbenzoyl-CoA 1,4-dihydroxy-2-naphthoate-lyase, EC 4.1.3.36
   Succinylbenzoyl-CoA => CoA + 1-4-Dihydroxy-2-naphthoate  (cytosol)
   Genes: NP_416765.1

7. 4-(2-carboxyphenyl)-4-oxobutanoyl-CoA dehydratase (cyclizing), EC 4.1.3.36
   H+ + Succinylbenzoyl-CoA => H2O + 1,4-Dihydroxy-2-naphthoyl-CoA  (cytosol)
   Genes: NP_416765.1

8. 1,4-dihydroxy-2-naphthoyl-CoA hydrolase, EC 3.1.2.28
   H2O + 1,4-Dihydroxy-2-naphthoyl-CoA => H+ + CoA + 1-4-Dihydroxy-2-naphthoate  (cytosol)
   Genes: NP_416201.1

Genes: NP_415125.1, NP_416763.1, NP_416764.1, NP_416765.1, NP_416201.1, NP_416767.1, NP_416766.1

Subsystem: 2-carboxy-1,4-naphthoquinol biosynthesis